Plant polysaccharide degradation in Shigella flexneri K 227
Subsystem of AGORA2 Shigella flexneri K 227, a genome-scale metabolic model of Shigella flexneri K 227, version 2.01. It holds 3 reactions and 1 gene.

reaction | equation | compartment | EC | gene rule | PMID
a-galactosidase (melibiose) | H2O + Melibiose -> D-Galactose + D-glucose | cytosol | 3.2.1.22 | SFK227_RS24770 | -
a-galactosidase (stachyose) | H2O + Stachyose <-> D-Galactose + Raffinose | cytosol | 3.2.1.22 | SFK227_RS24770 | -
Raffinose galactohydrolase | H2O + Raffinose -> D-Galactose + Sucrose | cytosol | 3.2.1.22 | SFK227_RS24770 | -